Organism: Homo sapiens
Category: Metabolic

Description:
A triglyceride (TG, triacylglycerol, TAG, or triacylglyceride) is an ester derived from glycerol and three fatty acids. Triglycerides are the main constituents of body fat in humans and other animals, as well as vegetable fat. They are also present in the blood to enable the bidirectional transference of adipose fat and blood glucose from the liver, and are a major component of human skin oils. (Wikipedia) De novo biosynthesis of triglycerides is also known as the phosphatidic acid pathway, and it is mainly associated with the liver and adipose tissue. All membrane-localized enzymes are coloured dark green in the image. First, dihydroxyacetone phosphate (or glycerone phosphate) from glycolysis is used by the cytosolic enzyme glycerol-3-phosphate dehydrogenase [NAD(+)] to synthesize sn-glycerol 3-phosphate. Second, the mitochondrial outer membrane enzyme glycerol-3-phosphate acyltransferase esterifies an acyl-group to the sn-1 position of sn-glycerol 3-phosphate to form 1-acyl-sn-glycerol 3-phosphate (lysophosphatidic acid or LPA). The next three steps are localized to the endoplasmic reticulum membrane. The enzyme 1-acyl-sn-glycerol-3-phosphate acyltransferase converts LPA into phosphatidic acid (1,2-diacyl-sn-glycerol 3-phosphate) by esterifying an acyl-group to the sn-2 position of the glycerol backbone. Next, magnesium-dependent phosphatidate phosphatase catalyzes the conversion of phosphatidic acid into diacylglycerol. Last, the enzyme diacylglycerol O-acyltransferase synthesizes triacylglycerol from diacylglycerol and a fatty acyl-CoA.

Reactions:
1. NADH + Dihydroxyacetone phosphate + Hydrogen Ion => NAD + Glycerol 3-phosphate; catalysed by Glycerol-3-phosphate dehydrogenase [NAD(+)], cytoplasmic (GPD1)
2. Eicosanoyl-CoA + Glycerol 3-phosphate => Coenzyme A + LPA(20:0/0:0); catalysed by Glycerol-3-phosphate acyltransferase 1, mitochondrial (GPAM)
3. LPA(20:0/0:0) + Decanoyl-CoA => Coenzyme A + PA(20:0/10:0); catalysed by 1-acyl-sn-glycerol-3-phosphate acyltransferase alpha (AGPAT1)
4. Water + PA(20:0/10:0) => DG(20:0/10:0/0:0) + Phosphate; catalysed by Phosphatidate phosphatase LPIN1 (LPIN1)
5. DG(20:0/10:0/0:0) + Anteisopentacosanoyl-CoA => Coenzyme A + TG(20:0/10:0/a-25:0); catalysed by Diacylglycerol O-acyltransferase 1 (DGAT1)

Linked pathways:
Glycolysis via Dihydroxyacetone phosphate

Proteins:
Glycerol-3-phosphate acyltransferase 1, mitochondrial (GPAM, Q9HCL2); Glycerol-3-phosphate dehydrogenase [NAD(+)], cytoplasmic (GPD1, P21695); 1-acyl-sn-glycerol-3-phosphate acyltransferase alpha (AGPAT1, Q99943); Diacylglycerol O-acyltransferase 1 (DGAT1, O75907); Phosphatidate phosphatase LPIN1 (LPIN1, Q14693)

Metabolites:
Anteisopentacosanoyl-CoA; Coenzyme A; DG(20:0/10:0/0:0); Decanoyl-CoA; Dihydroxyacetone phosphate; Eicosanoyl-CoA; Glycerol 3-phosphate; Hydrogen Ion; LPA(20:0/0:0); NAD; NADH; PA(20:0/10:0); Phosphate; TG(20:0/10:0/a-25:0); Water

References:
PMID 18238778, PMID 21873652, PMID 16214399, PMID 8944226, PMID 24549054, PMID 7772607, PMID 14702039, PMID 17974005

Pathway: De Novo Triacylglycerol Biosynthesis TG(20:0/10:0/a-25:0) (SMP0033605, PW034507)